Carbon fixation in photosynthetic organisms in Weissella koreensis (strain KACC 15510)
Subsystem of Path2Models BMID000000140539, a genome-scale metabolic model of Weissella koreensis (strain KACC 15510). It holds 14 reactions and 16 genes.
The model assigns no subsystems; reactions are grouped by the KEGG pathway of their KEGG reaction, so a group may be only a fragment of its pathway. Arrows are two-way because the pipeline did not curate directions.

1. D-fructose-1,6-bisphosphate D-glyceraldehyde-3-phosphate-lyase (glycerone-phosphate-forming), EC 4.1.2.13
   D-fructofuranose 1,6-bisphosphate(4-) ⇌ D-glyceraldehyde 3-phosphate + glycerone phosphate  (intracellular)
   Genes: fba [WKK_00305] or MetaCyc_GH3T_61_MONOMER
   KEGG R01068, R01070

2. D-glyceraldehyde-3-phosphate:NAD+ oxidoreductase (phosphorylating), EC 1.2.1.12, 1.2.1.13, 1.2.1.59
   H(+) + NADH(2-) + 3-phosphonato-D-glyceroyl phosphate(4-) ⇌ D-glyceraldehyde 3-phosphate + NAD(+) + phosphate  (intracellular)
   Genes: gap [WKK_05240]
   KEGG R01061

3. D-glyceraldehyde-3-phosphate aldose-ketose-isomerase, EC 5.3.1.1
   glycerone phosphate ⇌ D-glyceraldehyde 3-phosphate  (intracellular)
   Genes: tpiA [WKK_05210] or MetaCyc_GH3T_1086_MONOMER
   KEGG R01015

4. D-Xylulose 5-phosphate D-glyceraldehyde-3-phosphate-lyase (adding phosphate; acetyl-phosphate-forming), EC 4.1.2.22, 4.1.2.9
   H2O + acetyl phosphate(2-) + D-glyceraldehyde 3-phosphate ⇌ D-xylulose 5-phosphate(2-) + phosphate  (intracellular)
   Genes: WKK_RS03245 [WKK_03260] or MetaCyc_GH3T_666_MONOMER
   KEGG R01621

5. D-Ribulose-5-phosphate 3-epimerase, EC 5.1.3.1
   D-xylulose 5-phosphate(2-) ⇌ D-ribulose 5-phosphate(2-)  (intracellular)
   Genes: rpe [WKK_00680] or MetaCyc_GH3T_136_MONOMER
   KEGG R01529

6. D-ribose-5-phosphate aldose-ketose-isomerase, EC 5.3.1.20, 5.3.1.6
   D-ribulose 5-phosphate(2-) ⇌ D-ribose 5-phosphate  (intracellular)
   Genes: rpiA [WKK_04160] or MetaCyc_GH3T_853_MONOMER
   KEGG R01056

7. D-glyceraldehyde-3-phosphate:NADP+ oxidoreductase (phosphorylating), EC 1.2.1.13, 1.2.1.59
   H(+) + 3-phosphonato-D-glyceroyl phosphate(4-) + NADPH ⇌ NADP(+) + D-glyceraldehyde 3-phosphate + phosphate  (intracellular)
   Genes: gap [WKK_05240] or MetaCyc_GH3T_1093_MONOMER
   KEGG R01063

8. (S)-Malate:NADP+ oxidoreductase(oxaloacetate-decarboxylating), EC 1.1.1.38, 1.1.1.39, 1.1.1.40, 4.1.1.3
   CO(2) + pyruvate + NADPH ⇌ NADP(+) + (S)-malate  (intracellular)
   Genes: MetaCyc_GH3T_1381_MONOMER
   KEGG R00216

9. (S)-malate:NAD+ oxidoreductase (decarboxylating), EC 1.1.1.38, 1.1.1.39, 1.1.1.40, 4.1.1.3
   NAD(+) + (S)-malate ⇌ NADH(2-) + CO(2) + pyruvate  (intracellular)
   Genes: WKK_RS06750 [WKK_06580] or MetaCyc_GH3T_1381_MONOMER
   KEGG R00214

10. ATP:oxaloacetate carboxy-lyase (transphosphorylating;phosphoenolpyruvate-forming), EC 4.1.1.49
   CO(2) + ADP + phosphoenolpyruvate ⇌ ATP + oxaloacetate  (intracellular)
   KEGG R00341

11. (S)-malate:NAD+ oxidoreductase, EC 1.1.1.299, 1.1.1.37, 1.1.1.38
   H(+) + NADH(2-) + oxaloacetate ⇌ NAD(+) + (S)-malate  (intracellular)
   KEGG R00342

12. Sedoheptulose 1,7-bisphosphate D-glyceraldehyde-3-phosphate-lyase, EC 4.1.2.-, 4.1.2.13
   D-erythrose 4-phosphate(2-) + glycerone phosphate ⇌ sedoheptulose 1,7-bisphosphate(4-)  (intracellular)
   Genes: fba [WKK_00305]
   KEGG R01829

13. ATP:3-phospho-D-glycerate 1-phosphotransferase, EC 2.7.2.3
   3-phosphonato-D-glyceroyl phosphate(4-) + ADP ⇌ 3-phospho-D-glycerate + ATP  (intracellular)
   Genes: WKK_RS05335 [WKK_05245] or MetaCyc_GH3T_1094_MONOMER
   KEGG R01512

14. D-Fructose-1,6-bisphosphate 1-phosphohydrolase, EC 3.1.3.11
   H2O + D-fructofuranose 1,6-bisphosphate(4-) ⇌ beta-D-fructofuranose 6-phosphate(2-) + phosphate  (intracellular)
   KEGG R00762, R04780